1095772.3 (emmamglass/ProbioticsAndWomensHealth): Biosynthesis of unsaturated fatty acids
Organism: Timonella senegalensis JC301
5 reactions and 11 genes.
The model file names no subsystems; reactions are grouped by the subsystem or pathway that their identifiers have in BiGG, VMH, KEGG or MetaCyc, so a group may be only a fragment of its pathway.
The model names genes by KEGG entries, such as acry:AC20117_18355. These are probably homologs, not this organism's own genes.

reaction | equation | compartment | EC | gene rule | PMID
rxn07573_c: rxn07573 | 3-Oxostearoyl-CoA + NADPH + H+ ⇌ 3-Hydroxystearoyl-CoA + NADP | cytosol | 1.1.1.- | acry:AC20117_18355 or dwd:DSCW_59070 or bfn:OI25_3874 or bapi:BBC0122_008700 or jde:Jden_2379 or mrm:A7982_09573 or dwd:DSCW_59060 or smal:SMALA_8277 | -
rxn07725_c: rxn07725 | (6Z,9Z,12Z,15Z,18Z,21Z)-3-Hydroxytetracosahexa-6,9,12,15,18,21- enoyl-CoA ⇌ H2O + (2E,6Z,9Z,12Z,15Z,18Z,21Z)-Tetracosahepta-2,6,9,12,15,18,21-enoyl- CoA | cytosol | 4.2.1.- | pcv:BCS7_14395 | -
rxn07724_c: rxn07724 | (2E,6Z,9Z,12Z,15Z,18Z,21Z)-Tetracosahepta-2,6,9,12,15,18,21-enoyl- CoA + FADH2 → (6Z,9Z,12Z,15Z,18Z,21Z)-Tetracosahexaenoyl-CoA + FAD | cytosol | 1.3.3.6 | cdo:CDOO_09020 or jde:Jden_2376 | -
rxn07741_c: rxn07741 | (6Z,9Z,12Z,15Z,18Z)-3-Hydroxytetracosapenta-6,9,12,15,18-enoyl-CoA ⇌ H2O + (2E,6Z,9Z,12Z,15Z,18Z)-Tetracosahexa-2,6,9,12,15,18-enoyl-CoA | cytosol | 4.2.1.- | pcv:BCS7_14395 | -
rxn07740_c: rxn07740 | (2E,6Z,9Z,12Z,15Z,18Z)-Tetracosahexa-2,6,9,12,15,18-enoyl-CoA + FADH2 → (6Z,9Z,12Z,15Z,18Z)-Tetracosapentaenoyl-CoA + FAD | cytosol | 1.3.3.6 | cdo:CDOO_09020 or jde:Jden_2376 | -

Genes: acry:AC20117_18355, dwd:DSCW_59070, bfn:OI25_3874, bapi:BBC0122_008700, jde:Jden_2379, mrm:A7982_09573, dwd:DSCW_59060, smal:SMALA_8277, cdo:CDOO_09020, jde:Jden_2376, pcv:BCS7_14395